Carbon metabolism - Mus caroli (Ryukyu mouse)
KEGG pathway mcal01200
Organism: Mus caroli (Ryukyu mouse) (Eukaryotes > Animals > Mammals > Rodents)
Derived from the reference map by orthology, which does not show that the pathway is active here.
Class: Pathway map

Carbon metabolism is the most basic aspect of life. This map presents an overall view of central carbon metabolism, where the number of carbons is shown for each compound denoted by a circle, excluding a cofactor (CoA, CoM, THF, or THMPT) that is replaced by an asterisk. The map contains carbon utilization pathways of glycolysis (map00010), pentose phosphate pathway (map00030), and citrate cycle (map00020), and six known carbon fixation pathways (map00710 and map00720) as well as some pathways of methane metabolism (map00680). The six carbon fixation pathways are: (1) reductive pentose phosphate cycle (Calvin cycle) in plants and cyanobacteria that perform oxygenic photosynthesis, (2) reductive citrate cycle in photosynthetic green sulfur bacteria and some chemolithoautotrophs, (3) 3-hydroxypropionate bi-cycle in photosynthetic green nonsulfur bacteria, two variants of 4-hydroxybutyrate pathways in Crenarchaeota called (4) hydroxypropionate-hydroxybutyrate cycle and (5) dicarboxylate-hydroxybutyrate cycle, and (6) reductive acetyl-CoA pathway in methanogenic bacteria.

Pentose phosphate pathway (Pentose phosphate cycle) (module M00004, complete in this genome):
Step 1: beta-D-Glucose 6-phosphate => D-Glucono-1,5-lactone 6-phosphate. beta-D-Glucose 6-phosphate + NADP+ <=> D-Glucono-1,5-lactone 6-phosphate + NADPH + H+ (R02736, EC 1.1.1.363, 1.1.1.49). Catalysed by glucose-6-phosphate 1-dehydrogenase: G6pd (110287186), 110294683; hexose-6-phosphate dehydrogenase: H6pd (110292201). Alternatively: beta-D-Glucose 6-phosphate + NAD+ <=> D-Glucono-1,5-lactone 6-phosphate + NADH + H+ (R10907, EC 1.1.1.363). Catalysed by glucose-6-phosphate 1-dehydrogenase: G6pd, 110294683.
Step 2: D-Glucono-1,5-lactone 6-phosphate => 6-Phospho-D-gluconate. D-Glucono-1,5-lactone 6-phosphate + H2O <=> 6-Phospho-D-gluconate (R02035, EC 3.1.1.31). Catalysed by 6-phosphogluconolactonase: Pgls (110299955); hexose-6-phosphate dehydrogenase: H6pd.
Step 3: 6-Phospho-D-gluconate => D-Ribulose 5-phosphate. 6-Phospho-D-gluconate + NADP+ <=> D-Ribulose 5-phosphate + CO2 + NADPH + H+ (R01528, EC 1.1.1.44). Catalysed by 6-phosphogluconate dehydrogenase: Pgd (110293709). Alternatively: 6-Phospho-D-gluconate + NAD+ <=> D-Ribulose 5-phosphate + CO2 + NADH + H+ (R10221, EC 1.1.1.343). Catalysed by 6-phosphogluconate dehydrogenase: Pgd.
Step 4: D-Ribulose 5-phosphate <=> D-Xylulose 5-phosphate (R01529, EC 5.1.3.1). Catalysed by ribulose-phosphate 3-epimerase: Rpe (110308295).
Step 5: From the product of step 3: D-Ribulose 5-phosphate <=> D-Ribose 5-phosphate. D-Ribose 5-phosphate <=> D-Ribulose 5-phosphate (R01056, EC 5.3.1.6). Catalysed by ribose 5-phosphate isomerase A: Rpia (110296523).
Step 6: D-Ribose 5-phosphate + D-Xylulose 5-phosphate <=> Sedoheptulose 7-phosphate + D-Glyceraldehyde 3-phosphate. Sedoheptulose 7-phosphate + D-Glyceraldehyde 3-phosphate <=> D-Ribose 5-phosphate + D-Xylulose 5-phosphate (R01641, EC 2.2.1.1). Catalysed by transketolase: Tktl1 (110286829), Tktl2 (110300788), Tkt (110309023).
Step 7: Sedoheptulose 7-phosphate + D-Glyceraldehyde 3-phosphate <=> D-Erythrose 4-phosphate + D-Fructose 6-phosphate (R08575, EC 2.2.1.2). Catalysed by transaldolase: Taldo1 (110298098).
Step 8: D-Erythrose 4-phosphate + D-Xylulose 5-phosphate <=> D-Fructose 6-phosphate + D-Glyceraldehyde 3-phosphate. D-Fructose 6-phosphate + D-Glyceraldehyde 3-phosphate <=> D-Erythrose 4-phosphate + D-Xylulose 5-phosphate (R01067, EC 2.2.1.1). Catalysed by transketolase: Tktl1, Tktl2, Tkt.
Step 9: D-Fructose 6-phosphate <=> alpha-D-Glucose 6-phosphate. alpha-D-Glucose 6-phosphate <=> D-Fructose 6-phosphate (R13199, EC 5.3.1.9). Catalysed by glucose-6-phosphate isomerase: Gpi (110297801).
Step 10: alpha-D-Glucose 6-phosphate <=> beta-D-Glucose 6-phosphate (R02739, EC 5.3.1.9). Catalysed by glucose-6-phosphate isomerase: Gpi.

Glycolysis (Embden-Meyerhof pathway), glucose => pyruvate (module M00001, complete in this genome):
Step 1: alpha-D-Glucose => alpha-D-Glucose 6-phosphate. ATP + alpha-D-Glucose <=> ADP + alpha-D-Glucose 6-phosphate (R01786, EC 2.7.1.1, 2.7.1.2). Catalysed by hexokinase: Hk2 (110296267), Hk1 (110302692), Hkdc1 (110303354), Hk3 (110307543); glucokinase: Gck (110305090). Alternatively: alpha-D-Glucose + ADP <=> alpha-D-Glucose 6-phosphate + AMP (R09085, EC 2.7.1.147). Catalysed by ADP-dependent glucokinase: Adpgk (110301455).
Step 2: alpha-D-Glucose 6-phosphate <=> D-Fructose 6-phosphate. Reaction R13199 (Gpi), as in step 9 of module M00004.
Step 3: D-Fructose 6-phosphate => D-Fructose 1,6-bisphosphate. ATP + D-Fructose 6-phosphate <=> ADP + D-Fructose 1,6-bisphosphate (R00756, EC 2.7.1.11). Catalysed by 6-phosphofructokinase 1: Pfkl (110302996), Pfkp (110307877), Pfkm (110310722).
Step 4: D-Fructose 1,6-bisphosphate <=> Glycerone phosphate + D-Glyceraldehyde 3-phosphate (R01068, EC 4.1.2.13). Catalysed by fructose-bisphosphate aldolase, class I: Aldob (110293667), Aldoa (110297664), Aldoc (110304824).
Step 5: Glycerone phosphate <=> D-Glyceraldehyde 3-phosphate. D-Glyceraldehyde 3-phosphate <=> Glycerone phosphate (R01015, EC 5.3.1.1). Catalysed by triosephosphate isomerase (TIM): Tpi1 (110295997).
Step 6: D-Glyceraldehyde 3-phosphate <=> 3-Phospho-D-glyceroyl phosphate. D-Glyceraldehyde 3-phosphate + Orthophosphate + NAD+ <=> 3-Phospho-D-glyceroyl phosphate + NADH + H+ (R01061, EC 1.2.1.12). Catalysed by glyceraldehyde 3-phosphate dehydrogenase (phosphorylating): 110290914, 110292590, 110296273, 110299804.
Step 7: 3-Phospho-D-glyceroyl phosphate <=> 3-Phospho-D-glycerate. ATP + 3-Phospho-D-glycerate <=> ADP + 3-Phospho-D-glyceroyl phosphate (R01512, EC 2.7.2.3). Catalysed by phosphoglycerate kinase: 110284057, Pgk1 (110286332), 110291067.
Step 8: 3-Phospho-D-glycerate <=> 2-Phospho-D-glycerate. 2-Phospho-D-glycerate <=> 3-Phospho-D-glycerate (R01518, EC 5.4.2.11). Catalysed by 2,3-bisphosphoglycerate-dependent phosphoglycerate mutase: Pgam1 (110285594), Pgam2 (110305623).
Step 9: 2-Phospho-D-glycerate <=> Phosphoenolpyruvate. 2-Phospho-D-glycerate <=> Phosphoenolpyruvate + H2O (R00658, EC 4.2.1.11). Catalysed by enolase 1/2/3: Eno1 (110292258), Eno2 (110296282), Eno3 (110305572); enolase 4: Eno4 (110285471).
Step 10: Phosphoenolpyruvate => Pyruvate. ATP + Pyruvate <=> ADP + Phosphoenolpyruvate (R00200, EC 2.7.1.40). Catalysed by pyruvate kinase: Pkm (110301002); pyruvate kinase isozymes R/L: Pklr (110290727).

Citrate cycle (TCA cycle, Krebs cycle) (module M00009, complete in this genome):
Step 1: Acetyl-CoA + Oxaloacetate <=> Citrate. Citrate + CoA <=> Acetyl-CoA + H2O + Oxaloacetate (R00351, EC 2.3.3.1). Catalysed by citrate synthase: Cs (110302888).
Step 2: Citrate => Isocitrate. Citrate <=> cis-Aconitate + H2O (R01325, EC 4.2.1.3). Catalysed by aconitate hydratase: Aco1 (110292283), Aco2 (110310024). Then: Isocitrate <=> cis-Aconitate + H2O (R01900, EC 4.2.1.3). Catalysed by aconitate hydratase: Aco1, Aco2. Alternatively: Citrate <=> Isocitrate (R01324, EC 4.2.1.3). Catalysed by aconitate hydratase: Aco1, Aco2.
Step 3: Isocitrate => 2-Oxoglutarate. Isocitrate + NADP+ <=> Oxalosuccinate + NADPH + H+ (R01899, EC 1.1.1.42). Catalysed by isocitrate dehydrogenase: 110284994, Idh1 (110295345), Idh2 (110297563). Then: Oxalosuccinate <=> 2-Oxoglutarate + CO2 (R00268, EC 1.1.1.42). Catalysed by isocitrate dehydrogenase: 110284994, Idh1, Idh2. Alternatively: Isocitrate + NADP+ <=> 2-Oxoglutarate + CO2 + NADPH + H+ (R00267, EC 1.1.1.42). Catalysed by isocitrate dehydrogenase: 110284994, Idh1, Idh2. Alternatively: Isocitrate + NAD+ <=> 2-Oxoglutarate + CO2 + NADH + H+ (R00709, EC 1.1.1.41). Catalysed by isocitrate dehydrogenase (NAD+): Idh3g (110286607), 110297767, Idh3a (110301150), Idh3b (110310423).
Step 4: 2-Oxoglutarate + Enzyme N6-(lipoyl)lysine => [Dihydrolipoyllysine-residue succinyltransferase] S-succinyldihydrolipoyllysine. 2-Oxoglutarate + Thiamin diphosphate <=> 3-Carboxy-1-hydroxypropyl-ThPP + CO2 (R00621, EC 1.2.4.2). Catalysed by 2-oxoglutarate dehydrogenase E1 component: Ogdh (110305771), Ogdhl (110309037). Then: 3-Carboxy-1-hydroxypropyl-ThPP + Enzyme N6-(lipoyl)lysine <=> [Dihydrolipoyllysine-residue succinyltransferase] S-succinyldihydrolipoyllysine + Thiamin diphosphate (R03316, EC 1.2.4.2). Catalysed by 2-oxoglutarate dehydrogenase E1 component: Ogdh, Ogdhl. Alternatively: 2-Oxoglutarate + Enzyme N6-(lipoyl)lysine <=> [Dihydrolipoyllysine-residue succinyltransferase] S-succinyldihydrolipoyllysine + CO2 (R01700, EC 1.2.4.2). Catalysed by 2-oxoglutarate dehydrogenase E1 component: Ogdh, Ogdhl.
Step 5: [Dihydrolipoyllysine-residue succinyltransferase] S-succinyldihydrolipoyllysine => Succinyl-CoA + Enzyme N6-(dihydrolipoyl)lysine. Succinyl-CoA + Enzyme N6-(dihydrolipoyl)lysine <=> CoA + [Dihydrolipoyllysine-residue succinyltransferase] S-succinyldihydrolipoyllysine (R02570, EC 2.3.1.61). Catalysed by 2-oxoglutarate dehydrogenase E2 component (dihydrolipoamide succinyltransferase): Dlst (110306416).
Step 6: Enzyme N6-(dihydrolipoyl)lysine => Enzyme N6-(lipoyl)lysine. Enzyme N6-(dihydrolipoyl)lysine + NAD+ <=> Enzyme N6-(lipoyl)lysine + NADH + H+ (R07618, EC 1.8.1.4). Catalysed by dihydrolipoyl dehydrogenase: Dld (110306906).
Step 7: Succinyl-CoA <=> Succinate. GTP + Succinate + CoA <=> GDP + Orthophosphate + Succinyl-CoA (R00432, EC 6.2.1.4). Catalysed by succinyl-CoA synthetase alpha subunit: Suclg1 (110295662); succinyl-CoA synthetase beta subunit: Suclg2 (110296292), Sucla2 (110309505). Alternatively: ITP + Succinate + CoA <=> IDP + Orthophosphate + Succinyl-CoA (R00727, EC 6.2.1.4). Catalysed by succinyl-CoA synthetase alpha subunit: Suclg1; succinyl-CoA synthetase beta subunit: Suclg2, Sucla2.
Step 8: Succinate <=> Fumarate. Quinone + Succinate <=> Hydroquinone + Fumarate (R02164, EC 1.3.5.1). Catalysed by succinate dehydrogenase (ubiquinone) flavoprotein subunit: Sdha (110307604); succinate dehydrogenase (ubiquinone) iron-sulfur subunit: Sdhb (110293052); succinate dehydrogenase (ubiquinone) cytochrome b560 subunit: Sdhc (110293546); succinate dehydrogenase (ubiquinone) membrane anchor subunit: Sdhd (110302243).
Step 9: Fumarate <=> (S)-Malate. (S)-Malate <=> Fumarate + H2O (R01082, EC 4.2.1.2). Catalysed by fumarate hydratase, class II: Fh (110290800).
Step 10: (S)-Malate <=> Oxaloacetate. (S)-Malate + NAD+ <=> Oxaloacetate + NADH + H+ (R00342, EC 1.1.1.37). Catalysed by malate dehydrogenase: Mdh1 (110304226); malate dehydrogenase: Mdh2 (110294957).

Glycine cleavage system (module M00621, complete in this genome):
Step 1: Glycine + Lipoylprotein <=> [Protein]-S8-aminomethyldihydrolipoyllysine + CO2 (R03425, EC 1.4.4.2). Catalysed by glycine cleavage system P protein (glycine dehydrogenase): Gldc (110285360).
Step 2: [Protein]-S8-aminomethyldihydrolipoyllysine + Tetrahydrofolate <=> Dihydrolipoylprotein + 5,10-Methylenetetrahydrofolate + Ammonia (R04125, EC 2.1.2.10). Catalysed by glycine cleavage system T protein (aminomethyltransferase): Amt (110301293).
Step 3: Dihydrolipoylprotein => Lipoylprotein. Dihydrolipoylprotein + NAD+ <=> Lipoylprotein + NADH + H+ (R03815, EC 1.8.1.4). Catalysed by dihydrolipoyl dehydrogenase: Dld.
Step 4: From the substrate of step 2: Glycine + Tetrahydrofolate => Ammonia + 5,10-Methylenetetrahydrofolate. Glycine + Tetrahydrofolate + NAD+ <=> 5,10-Methylenetetrahydrofolate + Ammonia + CO2 + NADH + H+ (R01221, EC 1.4.1.27). Catalysed by glycine cleavage system P protein (glycine dehydrogenase): Gldc; dihydrolipoyl dehydrogenase: Dld; glycine cleavage system T protein (aminomethyltransferase): Amt; glycine cleavage system H protein: Gcsh (110300227).

Serine biosynthesis, glycerate-3P => serine (module M00020, complete in this genome):
Step 1: 3-Phospho-D-glycerate => 3-Phosphonooxypyruvate. 3-Phospho-D-glycerate + NAD+ <=> 3-Phosphonooxypyruvate + NADH + H+ (R01513, EC 1.1.1.95). Catalysed by D-3-phosphoglycerate dehydrogenase / 2-oxoglutarate reductase: Phgdh (110291887).
Step 2: 3-Phosphonooxypyruvate => O-Phospho-L-serine. O-Phospho-L-serine + 2-Oxoglutarate <=> 3-Phosphonooxypyruvate + L-Glutamate (R04173, EC 2.6.1.52). Catalysed by phosphoserine aminotransferase: Psat1 (110285401).
Step 3: O-Phospho-L-serine => L-Serine. O-Phospho-L-serine + H2O <=> L-Serine + Orthophosphate (R00582, EC 3.1.3.3). Catalysed by phosphoserine phosphatase: Psph (110294684).

Propanoyl-CoA metabolism, propanoyl-CoA => succinyl-CoA (module M00741, complete in this genome):
Step 1: Propanoyl-CoA => (S)-Methylmalonyl-CoA. ATP + Propanoyl-CoA + HCO3- <=> ADP + Orthophosphate + (S)-Methylmalonyl-CoA (R01859, EC 6.4.1.3). Catalysed by propionyl-CoA carboxylase alpha subunit: Pcca (110309871); propionyl-CoA carboxylase beta subunit: Pccb (110302428).
Step 2: (S)-Methylmalonyl-CoA => (R)-Methylmalonyl-CoA. (R)-Methylmalonyl-CoA <=> (S)-Methylmalonyl-CoA (R02765, EC 5.1.99.1). Catalysed by methylmalonyl-CoA/ethylmalonyl-CoA epimerase: Mcee (110298728).
Step 3: (R)-Methylmalonyl-CoA <=> Succinyl-CoA (R00833, EC 5.4.99.2). Catalysed by methylmalonyl-CoA mutase: Mmut (110283650).

Reductive pentose phosphate cycle (Calvin cycle) (module M00165, partly present):
Step 1: CO2 + D-Ribulose 1,5-bisphosphate => 3-Phospho-D-glycerate. Reaction R00024. No gene is listed for this step.
Step 2: 3-Phospho-D-glycerate <=> 3-Phospho-D-glyceroyl phosphate. Reaction R01512 (110284057, Pgk1, 110291067), as in step 7 of module M00001.
Step 3: 3-Phospho-D-glyceroyl phosphate <=> D-Glyceraldehyde 3-phosphate. Reaction R01061 (110290914, 110292590, 110296273, 110299804), as in step 6 of module M00001.
Step 4: D-Glyceraldehyde 3-phosphate <=> Glycerone phosphate. Reaction R01015 (Tpi1), as in step 5 of module M00001.
Step 5: D-Glyceraldehyde 3-phosphate + Glycerone phosphate <=> D-Fructose 1,6-bisphosphate. Reaction R01068 (Aldob, Aldoa, Aldoc), as in step 4 of module M00001.
Step 6: D-Fructose 1,6-bisphosphate => D-Fructose 6-phosphate. D-Fructose 1,6-bisphosphate + H2O <=> D-Fructose 6-phosphate + Orthophosphate (R00762, EC 3.1.3.11). Catalysed by fructose-1,6-bisphosphatase I: Fbp1 (110307612), Fbp2 (110308180).
Step 7: D-Fructose 6-phosphate + D-Glyceraldehyde 3-phosphate <=> D-Erythrose 4-phosphate + D-Xylulose 5-phosphate. Reaction R01067 (Tktl1, Tktl2, Tkt), as in step 8 of module M00004.
Step 8: D-Erythrose 4-phosphate + Glycerone phosphate => Sedoheptulose 1,7-bisphosphate. Sedoheptulose 1,7-bisphosphate <=> Glycerone phosphate + D-Erythrose 4-phosphate (R01829, EC 4.1.2.13). Catalysed by fructose-bisphosphate aldolase, class I: Aldob, Aldoa, Aldoc.
Step 9: From the product of step 7: D-Erythrose 4-phosphate + D-Fructose 6-phosphate <=> Sedoheptulose 7-phosphate + D-Glyceraldehyde 3-phosphate. Reaction R08575 (Taldo1), as in step 7 of module M00004.
Step 10: From the product of step 8: Sedoheptulose 1,7-bisphosphate => Sedoheptulose 7-phosphate. Reaction R01845. No gene is listed for this step.
Step 11: Sedoheptulose 7-phosphate + D-Glyceraldehyde 3-phosphate <=> D-Ribose 5-phosphate + D-Xylulose 5-phosphate. Reaction R01641 (Tktl1, Tktl2, Tkt), as in step 6 of module M00004.
Step 12: D-Ribose 5-phosphate <=> D-Ribulose 5-phosphate. Reaction R01056 (Rpia), as in step 5 of module M00004.
Step 13: From the product of step 11: D-Xylulose 5-phosphate <=> D-Ribulose 5-phosphate. Reaction R01529 (Rpe), as in step 4 of module M00004.
Step 14: D-Ribulose 5-phosphate => D-Ribulose 1,5-bisphosphate. Reaction R01523. No gene is listed for this step.

Photorespiration (module M00532, partly present):
Step 1: D-Ribulose 1,5-bisphosphate => 2-Phosphoglycolate + 3-Phospho-D-glycerate. Reaction R03140. No gene is listed for this step.
Step 2: 2-Phosphoglycolate => Glycolate. 2-Phosphoglycolate + H2O <=> Glycolate + Orthophosphate (R01334, EC 3.1.3.18). Catalysed by phosphoglycolate phosphatase: Pgp (110312418).
Step 3: Glycolate + Oxygen <=> Glyoxylate + Hydrogen peroxide (R00475, EC 1.1.3.15). Catalysed by (S)-2-hydroxy-acid oxidase: Hao2 (110291755), Hao1 (110312341).
Step 4: Hydrogen peroxide => Oxygen. 2 Hydrogen peroxide <=> Oxygen + 2 H2O (R00009, EC 1.11.1.6). Catalysed by catalase: Cat (110310587).
Step 5: From the product of step 3: Glyoxylate + L-Glutamate => 2-Oxoglutarate + Glycine. Glycine + 2-Oxoglutarate <=> Glyoxylate + L-Glutamate (R00372, EC 2.6.1.44). Catalysed by alanine-glyoxylate transaminase / (R)-3-amino-2-methylpropionate-pyruvate transaminase: Agxt2 (110310555); alanine-glyoxylate transaminase / serine-glyoxylate transaminase / serine-pyruvate transaminase: Agxt (110296726).
* Alternative to step 5: Glyoxylate => Glycine. L-Alanine + Glyoxylate <=> Pyruvate + Glycine (R00369, EC 2.6.1.44). Catalysed by alanine-glyoxylate transaminase / (R)-3-amino-2-methylpropionate-pyruvate transaminase: Agxt2; alanine-glyoxylate transaminase / serine-glyoxylate transaminase / serine-pyruvate transaminase: Agxt.
Step 6: Glycine => L-Serine. 5,10-Methylenetetrahydrofolate + Glycine + H2O <=> Tetrahydrofolate + L-Serine (R00945, EC 2.1.2.1). Catalysed by glycine hydroxymethyltransferase: Shmt2 (110302965), Shmt1 (110305224).
Step 7: L-Serine + Glyoxylate <=> Hydroxypyruvate + Glycine (R00588, EC 2.6.1.45). Catalysed by alanine-glyoxylate transaminase / serine-glyoxylate transaminase / serine-pyruvate transaminase: Agxt.
Step 8: Hydroxypyruvate => D-Glycerate. Reaction R01388 or R01392. No gene is listed for this step.
Step 9: D-Glycerate => 3-Phospho-D-glycerate. Reaction R01514. No gene is listed for this step.
Step 10: From the product of step 7: Glycine => Ammonia. Reaction R01221 (Gldc, Dld, Amt, Gcsh), as in step 4 of module M00621.

Malonate semialdehyde pathway, propanoyl-CoA => acetyl-CoA (module M00013, partly present):
Step 1: Propanoyl-CoA => Propenoyl-CoA. Electron-transferring flavoprotein + Propanoyl-CoA <=> Reduced electron-transferring flavoprotein + Propenoyl-CoA (R04432, EC 1.3.8.1). Catalysed by butyryl-CoA dehydrogenase: Acads (110294359). Alternatively: Propanoyl-CoA + Oxygen <=> Propenoyl-CoA + Hydrogen peroxide (R12356, EC 1.3.3.6). Catalysed by acyl-CoA oxidase: Acox3 (110294025), Acox1 (110304682).
Step 2: Propenoyl-CoA => 3-Hydroxypropionyl-CoA. 3-Hydroxypropionyl-CoA <=> Propenoyl-CoA + H2O (R03045, EC 4.2.1.17). Catalysed by enoyl-CoA hydratase: Echs1 (110298759).
Step 3: 3-Hydroxypropionyl-CoA => 3-Hydroxypropanoate. 3-Hydroxypropanoate + CoA <=> 3-Hydroxypropionyl-CoA + H2O (R03158, EC 3.1.2.4). Catalysed by 3-hydroxyisobutyryl-CoA hydrolase: Hibch (110294332).
Step 4: 3-Hydroxypropanoate => 3-Oxopropanoate. Reaction R01608. No gene is listed for this step.
Step 5: 3-Oxopropanoate => Acetyl-CoA. 3-Oxopropanoate + CoA + NAD+ <=> Acetyl-CoA + CO2 + NADH + H+ (R00705, EC 1.2.1.18, 1.2.1.27). Catalysed by malonate-semialdehyde dehydrogenase (acetylating) / methylmalonate-semialdehyde dehydrogenase: Aldh6a1 (110307382). Alternatively: 3-Oxopropanoate + CoA + NADP+ <=> Acetyl-CoA + CO2 + NADPH + H+ (R00706, EC 1.2.1.18). Catalysed by malonate-semialdehyde dehydrogenase (acetylating) / methylmalonate-semialdehyde dehydrogenase: Aldh6a1.

C4-dicarboxylic acid cycle, NAD - malic enzyme type (module M00171, partly present):
Step 1: Phosphoenolpyruvate => Oxaloacetate. Reaction R00345. No gene is listed for this step.
Step 2: Oxaloacetate <=> L-Aspartate. L-Aspartate + 2-Oxoglutarate <=> Oxaloacetate + L-Glutamate (R00355, EC 2.6.1.1). Catalysed by aspartate aminotransferase, cytoplasmic: Got1 (110285643), Got1l1 (110300511); aspartate aminotransferase, mitochondrial: Got2 (110300885).
Step 3: L-Aspartate <=> Oxaloacetate. Reaction R00355 (Got1, Got1l1, Got2), as in step 2 of module M00171.
Step 4: Oxaloacetate <=> (S)-Malate. Reaction R00342 (Mdh1, Mdh2), as in step 10 of module M00009.
Step 5: (S)-Malate <=> Pyruvate. (S)-Malate + NAD+ <=> Pyruvate + CO2 + NADH + H+ (R00214, EC 1.1.1.38). Catalysed by malate dehydrogenase (oxaloacetate-decarboxylating): Me2 (110284613).
Step 6: Pyruvate <=> L-Alanine. L-Alanine + 2-Oxoglutarate <=> Pyruvate + L-Glutamate (R00258, EC 2.6.1.2). Catalysed by alanine transaminase: Gpt2 (110299696), Gpt (110310118).
Step 7: L-Alanine <=> Pyruvate. Reaction R00258 (Gpt2, Gpt), as in step 6 of module M00171.
Step 8: Pyruvate => Phosphoenolpyruvate. Reaction R00206. No gene is listed for this step.

Further reactions:
* Crotonoyl-CoA <=> (S)-3-Hydroxybutanoyl-CoA. (S)-3-Hydroxybutanoyl-CoA <=> Crotonoyl-CoA + H2O (R03026, EC 4.2.1.17). Catalysed by enoyl-CoA hydratase: Echs1.
* Acetoacetyl-CoA <=> Acetyl-CoA. 2 Acetyl-CoA <=> CoA + Acetoacetyl-CoA (R00238, EC 2.3.1.9). Catalysed by acetyl-CoA C-acetyltransferase: 110283774, 110283775, Acat1 (110301944).
* (2S)-Ethylmalonyl-CoA <=> (2R)-Ethylmalonyl-CoA (R09979, EC 5.1.99.1). Catalysed by methylmalonyl-CoA/ethylmalonyl-CoA epimerase: Mcee.
* Pyruvate => Oxaloacetate. ATP + Pyruvate + HCO3- <=> ADP + Orthophosphate + Oxaloacetate (R00344, EC 6.4.1.1). Catalysed by pyruvate carboxylase: Pc (110285247).
* D-Glycerate => 2-Phospho-D-glycerate. D-Glycerate + ATP <=> 2-Phospho-D-glycerate + ADP (R08572, EC 2.7.1.165). Catalysed by glycerate 2-kinase: Glyctk (110301711).
* Acetate => Acetyl-CoA. ATP + Acetate + CoA <=> AMP + Diphosphate + Acetyl-CoA (R00235, EC 6.2.1.1). Catalysed by acetyl-CoA synthetase: Acss1 (110285050), Acss2 (110308723).
* Glycerone => Glycerone phosphate. ATP + Glycerone <=> ADP + Glycerone phosphate (R01011, EC 2.7.1.29). Catalysed by triose/dihydroxyacetone kinase / FAD-AMP lyase (cyclizing): Tkfc (110285965).
* (S)-Malate <=> Pyruvate + CO2. (S)-Malate + NADP+ <=> Pyruvate + CO2 + NADPH + H+ (R00216, EC 1.1.1.40). Catalysed by malate dehydrogenase (oxaloacetate-decarboxylating)(NADP+): Me3 (110297835), Me1 (110302389).
* D-Ribose 5-phosphate <=> 5-Phospho-alpha-D-ribose 1-diphosphate. ATP + D-Ribose 5-phosphate <=> AMP + 5-Phospho-alpha-D-ribose 1-diphosphate (R01049, EC 2.7.6.1). Catalysed by ribose-phosphate pyrophosphokinase: Prps2 (110286493), Prps1 (110286752), Prps1l1 (110307059).
* 2-Oxoglutarate <=> L-Glutamate. L-Glutamate + NADP+ + H2O <=> 2-Oxoglutarate + Ammonia + NADPH + H+ (R00248, EC 1.4.1.3). Catalysed by glutamate dehydrogenase (NAD(P)+): Glud1 (110309726).
* Pyruvate => Acetyl-CoA. Pyruvate + CoA + NAD+ <=> Acetyl-CoA + CO2 + NADH + H+ (R00209, EC 1.2.1.104). Catalysed by pyruvate dehydrogenase E1 component subunit alpha: Pdha1 (110286532), Pdha2 (110291389); pyruvate dehydrogenase E1 component subunit beta: Pdhb (110309029); dihydrolipoyl dehydrogenase: Dld; pyruvate dehydrogenase E2 component (dihydrolipoyllysine-residue acetyltransferase): Dlat (110301094).
* Butanoyl-CoA => Crotonoyl-CoA. Butanoyl-CoA + FAD <=> FADH2 + Crotonoyl-CoA (R01175, EC 1.3.3.6, 1.3.8.1). Catalysed by acyl-CoA oxidase: Acox3, Acox1; butyryl-CoA dehydrogenase: Acads.
* 2-Oxoglutarate => Succinyl-CoA. 2-Oxoglutarate + CoA + NAD+ <=> Succinyl-CoA + CO2 + NADH + H+ (R08549, EC 1.2.1.105). Catalysed by 2-oxoglutarate dehydrogenase E1 component: Ogdh, Ogdhl; dihydrolipoyl dehydrogenase: Dld; 2-oxoglutarate dehydrogenase E2 component (dihydrolipoamide succinyltransferase): Dlst.
* alpha-D-Glucose 6-phosphate <=> beta-D-Fructose 6-phosphate (R02740, EC 5.3.1.9). Catalysed by glucose-6-phosphate isomerase: Gpi.
* L-Serine => Ammonia + Pyruvate. L-Serine <=> Pyruvate + Ammonia (R00220, EC 4.3.1.17, 4.3.1.19). Catalysed by L-serine/L-threonine ammonia-lyase: Sdsl (110294432), Sds (110295099).
* Ammonia => Carbamoyl phosphate. 2 ATP + Ammonia + CO2 + H2O <=> 2 ADP + Orthophosphate + Carbamoyl phosphate (R00149, EC 6.3.4.16). Catalysed by carbamoyl-phosphate synthase (ammonia): Cps1 (110289777).
* D-Gluconic acid => 6-Phospho-D-gluconate. ATP + D-Gluconic acid <=> ADP + 6-Phospho-D-gluconate (R01737, EC 2.7.1.12). Catalysed by gluconokinase: Idnk (110308189).
* Formaldehyde => Formate. S-Formylglutathione + H2O <=> Formate + Glutathione (R00527, EC 3.1.2.12). Catalysed by S-formylglutathione hydrolase: Esd (110309169).
* Formaldehyde => Formate. S-(Hydroxymethyl)glutathione + NAD+ <=> S-Formylglutathione + NADH + H+ (R06983, EC 1.1.1.284). Catalysed by S-(hydroxymethyl)glutathione dehydrogenase / alcohol dehydrogenase: Adh5 (110291938), 110304201.
* D-Glucono-1,5-lactone => D-Gluconic acid. D-Glucono-1,5-lactone + H2O <=> D-Gluconic acid (R01519, EC 3.1.1.17). Catalysed by gluconolactonase: Rgn (110287038).

Modules complete in this genome:
* Serine biosynthesis, glycerate-3P => serine (M00020)
* Citrate cycle, first carbon oxidation, oxaloacetate => 2-oxoglutarate (M00010)
* Citrate cycle, second carbon oxidation, 2-oxoglutarate => oxaloacetate (M00011)
* Glycolysis, core module involving three-carbon compounds (M00002)
* Pentose phosphate pathway (Pentose phosphate cycle) (M00004)
* PRPP biosynthesis, ribose-5P => PRPP (M00005)
* Pentose phosphate pathway, oxidative phase, glucose-6P => ribulose-5P (M00006)
* Glycolysis (Embden-Meyerhof pathway), glucose => pyruvate (M00001)
* Pentose phosphate pathway, non-oxidative phase, fructose-6P => ribose-5P (M00007)
* Citrate cycle (TCA cycle, Krebs cycle) (M00009)
* Propanoyl-CoA metabolism, propanoyl-CoA => succinyl-CoA (M00741)
* Glycine cleavage system (M00621)
* Pyruvate oxidation, pyruvate => acetyl-CoA (M00307)
